iPfu, Genome-scale metabolic model of Pyrococcus furiosus Strain DSM 3638 (zhanglab/GEM-iPfu): "Arginine and proline metabolism"
Organism: an organism or community that the file does not name
6 reactions and 6 genes.

1. proline aminopeptidase, EC 3.4.11.5
   H2O + proline dipeptide <-> L-Proline (Pro-L) + Proteinogenic amino acid  (cytosol)
   Genes: PF0747

2. Proline dehydrogenase (ProDH), EC 1.5.1.2
   NAD + L-Proline (Pro-L) <-> NADH + Proton (H+) + (S)-1-Pyrroline-5-carboxylate (P5C)  (cytosol)
   Genes: PF1246 and PF1795
   Evidence: PMID 29352105, 15064976

3. non-enzymatic reaction from C01165 to C03912
   L-Glutamate 5-semialdehyde (Gsa) <-> H2O + (S)-1-Pyrroline-5-carboxylate (P5C)  (cytosol)
   Evidence: PMID 29352105

4. Arginase, EC 3.5.3.1
   H2O + L-Arginine (Arg-L) -> L-Ornithine (Orn) + Urea  (cytosol)
   Genes: PF0499
   Evidence: PMID 18702616

5. L-ornithine:omega-aminotransferase (OrnAT), EC 2.6.1.19
   2-Oxoglutarate (Akg) + L-Ornithine (Orn) <-> L-Glutamic acid (Glu-L) + L-Glutamate 5-semialdehyde (Gsa)  (cytosol)
   Genes: PF1421
   Evidence: PMID 29352105

6. 4-Guanidinobutanamide amidohydrolase, EC 3.5.1.4
   H2O + 4-Guanidinobutanamide <-> Ammonia + 4-Guanidinobutanoate  (cytosol)
   Genes: PF1099

Genes: PF0747, PF0499, PF1421, PF1246, PF1795, PF1099